One subsystem of AGORA2 Clostridium bolteae 90A5, a genome-scale metabolic model of Clostridium bolteae 90A5, version 2.01: 4 reactions and 5 genes.

1. Chloramphenicol Microbiota nitroreduction
   Chloramphenicol + H+ + NADPH <=> H2O + NADP+ + Nitrosochloramphenicol  (cytosol)
   Genes: 997893.5.2285.peg or 997893.5.2314.peg or 997893.5.3655.peg or 997893.5.4369.peg

2. Clonazepam Microbiota nitroreduction
   Clonazepam + 3 H+ + 3 NADPH <=> 7-Aminoclonazepam + 2 H2O + 3 NADP+  (cytosol)
   Genes: 997893.5.2285.peg or 997893.5.2314.peg or 997893.5.3655.peg or 997893.5.4369.peg

3. Cytidine Deaminase (Gemcitabine)
   Gemcitabine + H2O + H+ => 2,2-Difluorodeoxyuridine + Ammonium  (cytosol)
   Genes: 997893.5.1557.peg

4. Nitrazepam Microbiota nitroreduction
   3 H+ + 3 NADPH + Nitrazepam, Benzalin, Neozepam <=> 7-Amino Nitrozepam + 2 H2O + 3 NADP+  (cytosol)
   Genes: 997893.5.2285.peg or 997893.5.2314.peg or 997893.5.3655.peg or 997893.5.4369.peg

Genes: 997893.5.2285.peg, 997893.5.2314.peg, 997893.5.3655.peg, 997893.5.4369.peg, 997893.5.1557.peg

Subsystem: Drug metabolism